One subsystem of 82135.15 (emmamglass/ProbioticsAndWomensHealth), a genome-scale metabolic model of Fannyhessea vaginae: 3 reactions and 4 genes.
The model file names no subsystems; reactions are grouped by the subsystem or pathway that their identifiers have in BiGG, VMH, KEGG or MetaCyc, so a group may be only a fragment of its pathway.
The model names genes by KEGG entries, such as ols:Olsu_1097. These are probably homologs, not this organism's own genes.

1. UDP-N-acetylmuramate:L-alanine ligase (ADP-forming), EC 6.3.2.8
   UDP-MurNAc + ATP + L-Alanine -> UDP-N-acetylmuramoyl-L-alanine + ADP + Phosphate + H+  (cytosol)
   Genes: ols:Olsu_1097 or metz:METMT2_0819

2. UDP-N-acetylmuramoyl-L-alanine:D-glutamate ligase(ADP-forming), EC 6.3.2.9
   UDP-N-acetylmuramoyl-L-alanine + ATP + D-Glutamate -> UDP-N-acetylmuramoyl-L-alanyl-D-glutamate + ADP + Phosphate + H+  (cytosol)
   Genes: ols:Olsu_1100

3. Glutamate Racemase, EC 5.1.1.3
   L-Glutamate <-> D-Glutamate  (cytosol)
   Genes: ols:Olsu_0411

Subsystem: D-Glutamine and D-glutamate metabolism